A KEGG organism pathway
Organism: Cryptococcus depauperatus (Eukaryotes > Fungi > Basidiomycetes > Tremellomycetes) (part 4 of 7)
Projected from a reference pathway through KEGG orthologs, so not all of it need apply to this organism.

[Reaction sequence 59]
Step 4: Porphobilinogen <=> Hydroxymethylbilane. Reaction R00084 (L203_100545), as in step 3 of reaction sequence 9.
Step 5: Hydroxymethylbilane <=> Uroporphyrinogen III. Reaction R03165 (L203_102530), as in step 4 of reaction sequence 9.
Step 6: Uroporphyrinogen III <=> Precorrin 2. 2 S-Adenosyl-L-methionine + Uroporphyrinogen III <=> 2 S-Adenosyl-L-homocysteine + Precorrin 2 (R03194, EC 2.1.1.107). Catalysed by uroporphyrin-III C-methyltransferase: L203_102626 (91086837).
Step 7: Precorrin 2 <=> Sirohydrochlorin. Precorrin 2 + NAD+ <=> Sirohydrochlorin + NADH + H+ (R03947, EC 1.3.1.76). Catalysed by precorrin-2 dehydrogenase / sirohydrochlorin ferrochelatase: L203_103196 (91087407).
Step 8: Sirohydrochlorin <=> Siroheme. Siroheme + 2 H+ <=> Fe2+ + Sirohydrochlorin (R02864, EC 4.99.1.4). Catalysed by precorrin-2 dehydrogenase / sirohydrochlorin ferrochelatase: L203_103196.

[Reaction sequence 60 (genes listed for only part of it)]
Step 1: L-Glutamyl-tRNA(Glu) <=> (S)-4-Amino-5-oxopentanoate. Reaction R04109. No gene is listed for this step.
Step 2: (S)-4-Amino-5-oxopentanoate <=> 5-Aminolevulinate. Reaction R02272. No gene is listed for this step.
Step 3: 5-Aminolevulinate <=> Porphobilinogen. Reaction R00036 (L203_103622), as in step 2 of reaction sequence 9.
Step 4: Porphobilinogen <=> Hydroxymethylbilane. Reaction R00084 (L203_100545), as in step 3 of reaction sequence 9.
Step 5: Hydroxymethylbilane <=> Uroporphyrinogen III. Reaction R03165 (L203_102530), as in step 4 of reaction sequence 9.
Step 6: Uroporphyrinogen III <=> Coproporphyrinogen III. Reaction R03197 (L203_104166), as in step 5 of reaction sequence 9.
Step 7: Coproporphyrinogen III <=> Coproporphyrin III. Coproporphyrinogen III + 3 Oxygen <=> Coproporphyrin III + 3 Hydrogen peroxide (R04178, EC 1.3.3.15). Catalysed by protoporphyrinogen/coproporphyrinogen III oxidase: L203_105227.
Step 8: Coproporphyrin III <=> Fe-coproporphyrin III. Fe-coproporphyrin III + 2 H+ <=> Coproporphyrin III + Fe2+ (R11329, EC 4.99.1.9). Catalysed by protoporphyrin/coproporphyrin ferrochelatase: L203_103001.
Step 9: Fe-coproporphyrin III <=> Heme. Reaction R11522. No gene is listed for this step.

[Reaction sequence 61 (genes listed for only part of it)]
Step 1: D-Glucose 1-phosphate <=> UDP-glucose. Reaction R00289 (L203_105578), as in step 3 of reaction sequence 35.
Step 2: UDP-glucose <=> UDP-glucuronate. UDP-glucose + H2O + 2 NAD+ <=> UDP-glucuronate + 2 NADH + 2 H+ (R00286, EC 1.1.1.22). Catalysed by UDPglucose 6-dehydrogenase: L203_102622 (91086833).
Step 3: UDP-glucuronate <=> beta-D-Glucuronoside. Reaction R01383. No gene is listed for this step.
Step 4: beta-D-Glucuronoside <=> D-Glucuronate. Reaction R01478. No gene is listed for this step.
Step 5: D-Glucuronate <=> L-Gulonate. L-Gulonate + NADP+ <=> D-Glucuronate + NADPH + H+ (R01481, EC 1.1.1.2). Catalysed by alcohol dehydrogenase (NADP+): L203_100788 (91085002).
Step 6: L-Gulonate <=> L-Gulono-1,4-lactone. L-Gulono-1,4-lactone + H2O <=> L-Gulonate (R02933, EC 3.1.1.17). Catalysed by gluconolactonase: L203_104552 (91088762).
Step 7: L-Gulono-1,4-lactone => Ascorbate. L-Gulono-1,4-lactone + Oxygen <=> L-xylo-Hexulonolactone + Hydrogen peroxide (R03184, EC 1.1.3.8). Catalysed by L-gulonolactone oxidase: L203_105769 (91089978). Then: Ascorbate <=> L-xylo-Hexulonolactone (R00647). Non-enzymatic. Alternatively: L-Gulono-1,4-lactone + Oxygen <=> Ascorbate + Hydrogen peroxide (R10053, EC 1.1.3.8). Catalysed by L-gulonolactone oxidase: L203_105769.

[Reaction sequence 62 (genes listed for only part of it)]
Step 1: Propanoyl-CoA <=> Propenoyl-CoA. Propanoyl-CoA + Oxygen <=> Propenoyl-CoA + Hydrogen peroxide (R12356, EC 1.3.3.6). Catalysed by acyl-CoA oxidase: L203_101257.
Step 2: Propenoyl-CoA <=> 3-Hydroxypropionyl-CoA. 3-Hydroxypropionyl-CoA <=> Propenoyl-CoA + H2O (R03045, EC 4.2.1.17, 4.2.1.-). Catalysed by enoyl-CoA hydratase: L203_102919; multifunctional beta-oxidation protein: L203_103063 (91087274).
Step 3: 3-Hydroxypropionyl-CoA <=> 3-Hydroxypropanoate. 3-Hydroxypropanoate + CoA <=> 3-Hydroxypropionyl-CoA + H2O (R03158, EC 3.1.2.4). Catalysed by 3-hydroxyisobutyryl-CoA hydrolase: L203_103566 (91087777).
Step 4: 3-Hydroxypropanoate <=> 3-Oxopropanoate. Reaction R01608. No gene is listed for this step.
Step 5: 3-Oxopropanoate <=> Acetyl-CoA. 3-Oxopropanoate + CoA + NAD+ <=> Acetyl-CoA + CO2 + NADH + H+ (R00705, EC 1.2.1.18, 1.2.1.27). Catalysed by malonate-semialdehyde dehydrogenase (acetylating) / methylmalonate-semialdehyde dehydrogenase: L203_106114 (91090322). Alternatively: 3-Oxopropanoate + CoA + NADP+ <=> Acetyl-CoA + CO2 + NADPH + H+ (R00706, EC 1.2.1.18). Catalysed by malonate-semialdehyde dehydrogenase (acetylating) / methylmalonate-semialdehyde dehydrogenase: L203_106114.

[Reaction sequence 63]
Step 1: (Glc)2 (GlcNAc)2 (Man)9 (Asn)1 <=> (Glc)1 (GlcNAc)2 (Man)9 (Asn)1. H2O + G00171 <=> D-Glucose + G00010 (R05980, EC 3.2.1.207). Catalysed by mannosyl-oligosaccharide alpha-1,3-glucosidase: L203_101775 (91085988).
Step 2: (Glc)1 (GlcNAc)2 (Man)9 (Asn)1 <=> (GlcNAc)2 (Man)9 (Asn)1. H2O + G00010 <=> D-Glucose + G00011 (R05981, EC 3.2.1.207). Catalysed by mannosyl-oligosaccharide alpha-1,3-glucosidase: L203_101775.
Step 3: (GlcNAc)2 (Man)9 (Asn)1 <=> (GlcNAc)2 (Man)8 (Asn)1. H2O + G00011 <=> D-Mannose + G10694 (R06722, EC 3.2.1.209). Catalysed by endoplasmic reticulum Man9GlcNAc2 1,2-alpha-mannosidase: L203_105410 (91089619).
Step 4: (GlcNAc)2 (Man)8 (Asn)1 <=> (GlcNAc)2 (Man)5 (Asn)1. G10694 + 3 H2O <=> G00012 + 3 D-Mannose (R12479, EC 3.2.1.113). Catalysed by mannosyl-oligosaccharide alpha-1,2-mannosidase: L203_101512 (91085725).
Step 5: (GlcNAc)2 (Man)5 (Asn)1 => (GlcNAc)2 (Man)9 (Asn)1. GDP-D-mannose + G10694 <=> GDP + G01813 (R08599, EC 2.4.1.232). Catalysed by alpha 1,6-mannosyltransferase: L203_103044 (91087255), L203_104808 (91089017).

[Reaction sequence 64 (genes listed for only part of it)]
Step 1: L-Valine <=> 3-Methyl-2-oxobutanoic acid. Reaction R01214 (L203_106045), as in step 5 of reaction sequence 5.
Step 2: 3-Methyl-2-oxobutanoic acid <=> 2-Dehydropantoate. Reaction R01226. No gene is listed for this step.
Step 3: 2-Dehydropantoate <=> (R)-Pantoate. (R)-Pantoate + NADP+ <=> 2-Dehydropantoate + NADPH + H+ (R02472, EC 1.1.1.169). Catalysed by 2-dehydropantoate 2-reductase: L203_102402 (91086614), L203_103140 (91087351).
Step 4: New starting compound: L-Aspartate <=> beta-Alanine. L-Aspartate <=> beta-Alanine + CO2 (R00489, EC 4.1.1.15). Catalysed by glutamate decarboxylase: L203_101154.
Step 5: (R)-Pantoate + beta-Alanine <=> Pantothenate. ATP + (R)-Pantoate + beta-Alanine <=> AMP + Diphosphate + Pantothenate (R02473, EC 6.3.2.1). Catalysed by pantoate--beta-alanine ligase: L203_102191 (91086403).

[Reaction sequence 65 (genes listed for only part of it)]
Step 1: Pantothenate <=> D-4'-Phosphopantothenate. ATP + Pantothenate <=> ADP + D-4'-Phosphopantothenate (R03018, EC 2.7.1.33). Catalysed by type II pantothenate kinase: L203_105559 (91089768).
Step 2: D-4'-Phosphopantothenate <=> (R)-4'-Phosphopantothenoyl-L-cysteine. ATP + D-4'-Phosphopantothenate + L-Cysteine <=> AMP + Diphosphate + (R)-4'-Phosphopantothenoyl-L-cysteine (R04230, EC 6.3.2.51). Catalysed by phosphopantothenate---cysteine ligase (ATP): L203_101095 (91085309).
Step 3: (R)-4'-Phosphopantothenoyl-L-cysteine <=> Pantetheine 4'-phosphate. (R)-4'-Phosphopantothenoyl-L-cysteine <=> Pantetheine 4'-phosphate + CO2 (R03269, EC 4.1.1.36). Catalysed by phosphopantothenoylcysteine decarboxylase: L203_103536 (91087747).
Step 4: Pantetheine 4'-phosphate <=> Dephospho-CoA. Reaction R03035. No gene is listed for this step.
Step 5: Dephospho-CoA <=> CoA. ATP + Dephospho-CoA <=> ADP + CoA (R00130, EC 2.7.1.24). Catalysed by dephospho-CoA kinase: L203_101003 (91085217).

[Reaction sequence 66 (genes listed for only part of it)]
Step 1: Xanthine <=> Urate. Reaction R02103 or R02107. No gene is listed for this step.
Step 2: Urate <=> 5-Hydroxyisourate. Urate + Oxygen + H2O <=> 5-Hydroxyisourate + Hydrogen peroxide (R02106, EC 1.7.3.3). Catalysed by urate oxidase: L203_106072 (91090280).
Step 3: 5-Hydroxyisourate <=> 5-Hydroxy-2-oxo-4-ureido-2,5-dihydro-1H-imidazole-5-carboxylate. 5-Hydroxyisourate + H2O <=> 5-Hydroxy-2-oxo-4-ureido-2,5-dihydro-1H-imidazole-5-carboxylate (R06601, EC 3.5.2.17). Catalysed by 5-hydroxyisourate hydrolase: L203_102948 (91087159).
Step 4: 5-Hydroxy-2-oxo-4-ureido-2,5-dihydro-1H-imidazole-5-carboxylate <=> (S)-Allantoin. Reaction R06604. No gene is listed for this step.
Step 5: (S)-Allantoin <=> Allantoate. (S)-Allantoin + H2O <=> Allantoate (R02425, EC 3.5.2.5). Catalysed by allantoinase: L203_101778 (91085991).
Step 6: Allantoate <=> Urea. Allantoate + H2O <=> (S)-Ureidoglycolate + Urea (R02422, EC 3.5.3.4). Catalysed by allantoicase: L203_103955 (91088165).

[Reaction sequence 67 (genes listed for only part of it)]
Step 1: (6Z,9Z,12Z,15Z,18Z,21Z)-Tetracosahexaenoyl-CoA => (2E,6Z,9Z,12Z,15Z,18Z,21Z)-Tetracosaheptaenoyl-CoA. (6Z,9Z,12Z,15Z,18Z,21Z)-Tetracosahexaenoyl-CoA + Oxygen <=> (2E,6Z,9Z,12Z,15Z,18Z,21Z)-Tetracosaheptaenoyl-CoA + Hydrogen peroxide (R07934, EC 1.3.3.6). Catalysed by acyl-CoA oxidase: L203_101257.
Step 2: (2E,6Z,9Z,12Z,15Z,18Z,21Z)-Tetracosaheptaenoyl-CoA => (3R,6Z,9Z,12Z,15Z,18Z,21Z)-3-Hydroxytetracosahexaenoyl-CoA. Reaction R07935. No gene is listed for this step.
Step 3: (3R,6Z,9Z,12Z,15Z,18Z,21Z)-3-Hydroxytetracosahexaenoyl-CoA => (6Z,9Z,12Z,15Z,18Z,21Z)-3-Oxotetracosahexaenoyl-CoA. Reaction R07936. No gene is listed for this step.
Step 4: (6Z,9Z,12Z,15Z,18Z,21Z)-3-Oxotetracosahexaenoyl-CoA => (4Z,7Z,10Z,13Z,16Z,19Z)-Docosahexaenoyl-CoA. (4Z,7Z,10Z,13Z,16Z,19Z)-Docosahexaenoyl-CoA + Acetyl-CoA <=> CoA + (6Z,9Z,12Z,15Z,18Z,21Z)-3-Oxotetracosahexaenoyl-CoA (R07937, EC 2.3.1.16). Catalysed by acetyl-CoA acyltransferase 1: L203_103737.
Step 5: New starting compound: (6Z,9Z,12Z,15Z,18Z)-Tetracosapentaenoyl-CoA => (2E,6Z,9Z,12Z,15Z,18Z)-Tetracosahexaenoyl-CoA. (6Z,9Z,12Z,15Z,18Z)-Tetracosapentaenoyl-CoA + Oxygen <=> (2E,6Z,9Z,12Z,15Z,18Z)-Tetracosahexaenoyl-CoA + Hydrogen peroxide (R07950, EC 1.3.3.6). Catalysed by acyl-CoA oxidase: L203_101257.
Step 6: (2E,6Z,9Z,12Z,15Z,18Z)-Tetracosahexaenoyl-CoA => (3R,6Z,9Z,12Z,15Z,18Z)-3-Hydroxytetracosapentaenoyl-CoA. Reaction R07951. No gene is listed for this step.
Step 7: (3R,6Z,9Z,12Z,15Z,18Z)-3-Hydroxytetracosapentaenoyl-CoA => (6Z,9Z,12Z,15Z,18Z)-3-Oxotetracosapentaenoyl-CoA. Reaction R07952. No gene is listed for this step.
Step 8: (6Z,9Z,12Z,15Z,18Z)-3-Oxotetracosapentaenoyl-CoA => (4Z,7Z,10Z,13Z,16Z)-Docosapentaenoyl-CoA. (4Z,7Z,10Z,13Z,16Z)-Docosapentaenoyl-CoA + Acetyl-CoA <=> CoA + (6Z,9Z,12Z,15Z,18Z)-3-Oxotetracosapentaenoyl-CoA (R07953, EC 2.3.1.16). Catalysed by acetyl-CoA acyltransferase 1: L203_103737.

[Reaction sequence 68]
Step 1: Chorismate <=> Prephenate (R01715, EC 5.4.99.5). Catalysed by chorismate mutase: L203_104293 (91088503).
Step 2: Prephenate <=> 3-(4-Hydroxyphenyl)pyruvate. Prephenate + NADP+ <=> 3-(4-Hydroxyphenyl)pyruvate + CO2 + NADPH + H+ (R01730, EC 1.3.1.13). Catalysed by prephenate dehydrogenase (NADP+): L203_105320 (91089529).
Step 3: 3-(4-Hydroxyphenyl)pyruvate <=> L-Tyrosine. L-Tyrosine + 2-Oxoglutarate <=> 3-(4-Hydroxyphenyl)pyruvate + L-Glutamate (R00734, EC 2.6.1.1, 2.6.1.9). Catalysed by histidinol-phosphate aminotransferase: L203_101981; aspartate aminotransferase, mitochondrial: L203_101205 (91085419), L203_104304 (91088514).

[Reaction sequence 69 (genes listed for only part of it)]
Step 1: 1-Phosphatidyl-D-myo-inositol <=> 1-Phosphatidyl-1D-myo-inositol 4-phosphate. ATP + 1-Phosphatidyl-D-myo-inositol <=> ADP + 1-Phosphatidyl-1D-myo-inositol 4-phosphate (R03361, EC 2.7.1.67). Catalysed by phosphatidylinositol 4-kinase A: L203_106098 (91090306); phosphatidylinositol 4-kinase B: L203_101307 (91085520).
Step 2: 1-Phosphatidyl-1D-myo-inositol 4-phosphate <=> 1-Phosphatidyl-D-myo-inositol 4,5-bisphosphate. ATP + 1-Phosphatidyl-1D-myo-inositol 4-phosphate <=> ADP + 1-Phosphatidyl-D-myo-inositol 4,5-bisphosphate (R03469, EC 2.7.1.68). Catalysed by 1-phosphatidylinositol-4-phosphate 5-kinase: L203_103655 (91087865).
Step 3: 1-Phosphatidyl-D-myo-inositol 4,5-bisphosphate <=> D-myo-Inositol 1,4,5-trisphosphate. 1-Phosphatidyl-D-myo-inositol 4,5-bisphosphate + H2O <=> D-myo-Inositol 1,4,5-trisphosphate + 1,2-Diacyl-sn-glycerol (R03435, EC 3.1.4.11). Catalysed by phosphatidylinositol phospholipase C, delta: L203_105558 (91089767).
Step 4: D-myo-Inositol 1,4,5-trisphosphate <=> 1D-myo-Inositol 1,3,4,5-tetrakisphosphate. Reaction R03433. No gene is listed for this step.

[Reaction sequence 70 (genes listed for only part of it)]
Step 1: sn-Glycerol 3-phosphate <=> 1-Acyl-sn-glycerol 3-phosphate. sn-Glycerol 3-phosphate + Acyl-CoA <=> 1-Acyl-sn-glycerol 3-phosphate + CoA (R00851, EC 2.3.1.15). Catalysed by glycerol-3-phosphate O-acyltransferase / dihydroxyacetone phosphate acyltransferase: L203_100811 (91085025), L203_106112 (91090320).
Step 2: 1-Acyl-sn-glycerol 3-phosphate <=> Phosphatidate. Phosphatidate + CoA <=> 1-Acyl-sn-glycerol 3-phosphate + Acyl-CoA (R02241, EC 2.3.1.51). Catalysed by lysophosphatidate acyltransferase: L203_101148 (91085362), L203_103943 (91088153); lysophospholipid acyltransferase: L203_103611 (91087822).
Step 3: Phosphatidate <=> 1,2-Diacyl-sn-glycerol. Phosphatidate + H2O <=> 1,2-Diacyl-sn-glycerol + Orthophosphate (R02239, EC 3.1.3.4). Catalysed by phosphatidate phosphatase LPIN: L203_103996 (91088206).
Step 4: 1,2-Diacyl-sn-glycerol <=> Triacylglycerol. Reaction R02251. No gene is listed for this step.

[Reaction sequence 71 (genes listed for only part of it)]
Step 1: Betaine <=> N,N-Dimethylglycine. Reaction R13016. No gene is listed for this step.
Step 2: N,N-Dimethylglycine <=> Sarcosine. Reaction R01564 or R01565 or R13028. No gene is listed for this step.
Step 3: Sarcosine <=> Glycine. Sarcosine + H2O + Oxygen <=> Glycine + Formaldehyde + Hydrogen peroxide (R00610, EC 1.5.3.1). Catalysed by sarcosine oxidase / L-pipecolate oxidase: L203_103784 (91087994).
Step 4: Glycine <=> L-Serine. Reaction R00945 (L203_104695), as in step 1 of reaction sequence 20.
Step 5: L-Serine <=> Pyruvate. L-Serine <=> Pyruvate + Ammonia (R00220, EC 4.3.1.17, 4.3.1.19). Catalysed by threonine dehydratase: L203_106201 (91090409); L-serine/L-threonine ammonia-lyase: L203_104434 (91088644).

[Reaction sequence 72 (genes listed for only part of it)]
Step 1: 3-Phospho-D-glycerate <=> 3-Phosphonooxypyruvate. 3-Phospho-D-glycerate + NAD+ <=> 3-Phosphonooxypyruvate + NADH + H+ (R01513, EC 1.1.1.95). Catalysed by D-3-phosphoglycerate dehydrogenase / 2-oxoglutarate reductase: L203_104899 (91089108).
Step 2: 3-Phosphonooxypyruvate <=> O-Phospho-L-serine. O-Phospho-L-serine + 2-Oxoglutarate <=> 3-Phosphonooxypyruvate + L-Glutamate (R04173, EC 2.6.1.52). Catalysed by phosphoserine aminotransferase: L203_102381 (91086593).
Step 3: O-Phospho-L-serine <=> L-Serine. Reaction R00582. No gene is listed for this step.

[Reaction sequence 73]
Step 1: L-Glutamate <=> gamma-L-Glutamyl-L-cysteine. ATP + L-Glutamate + L-Cysteine <=> ADP + Orthophosphate + gamma-L-Glutamyl-L-cysteine (R00894, EC 6.3.2.2). Catalysed by glutamate---cysteine ligase catalytic subunit: L203_106051 (91090259).
Step 2: gamma-L-Glutamyl-L-cysteine <=> Glutathione. ATP + gamma-L-Glutamyl-L-cysteine + Glycine <=> ADP + Orthophosphate + Glutathione (R00497, EC 6.3.2.3). Catalysed by glutathione synthase: L203_104651 (91088861).

[Reaction sequence 74 (genes listed for only part of it)]
Step 1: Choline <=> Choline phosphate. ATP + Choline <=> ADP + Choline phosphate (R01021, EC 2.7.1.32). Catalysed by choline kinase: L203_104493 (91088703).
Step 2: Choline phosphate <=> CDP-choline. CTP + Choline phosphate <=> Diphosphate + CDP-choline (R01890, EC 2.7.7.15). Catalysed by choline-phosphate cytidylyltransferase: L203_103687 (91087897).
Step 3: CDP-choline <=> Phosphatidylcholine. Reaction R01321. No gene is listed for this step.

[Reaction sequence 75 (genes listed for only part of it)]
Step 1: GMP <=> Guanosine. GMP + H2O <=> Guanosine + Orthophosphate (R01227, EC 3.1.3.5). Catalysed by 5'-nucleotidase: L203_106393 (91090601).
Step 2: Guanosine <=> Guanine. Reaction R02147. No gene is listed for this step.
Step 3: Guanine <=> Xanthine. Guanine + H2O <=> Xanthine + Ammonia (R01676, EC 3.5.4.3). Catalysed by guanine deaminase: L203_106046 (91090254).
Step 4: Xanthine <=> Urate. Reaction R02103 or R02107. No gene is listed for this step.

[Reaction sequence 76 (genes listed for only part of it)]
Step 1: L-Histidine <=> Hercynine. L-Histidine + 3 S-Adenosyl-L-methionine + H+ <=> Hercynine + 3 S-Adenosyl-L-homocysteine (R01169, EC 2.1.1.44). Catalysed by L-histidine Nalpha-methyltransferase / hercynylcysteine S-oxide synthase: L203_104571 (91088781).
Step 2: Hercynine <=> S-(Hercyn-2-yl)-L-cysteine S-oxide. Hercynine + L-Cysteine + Oxygen <=> S-(Hercyn-2-yl)-L-cysteine S-oxide + H2O (R11014, EC 1.21.3.10). Catalysed by L-histidine Nalpha-methyltransferase / hercynylcysteine S-oxide synthase: L203_104571.
Step 3: S-(Hercyn-2-yl)-L-cysteine S-oxide <=> Ergothioneine. Reaction R11023. No gene is listed for this step.

[Reaction sequence 77 (genes listed for only part of it)]
Step 1: C22970 <=> C22971. Reaction R13398. No gene is listed for this step.
Step 2: C22971 <=> C22963. C22971 + H2O <=> C22963 + Ethanolamine phosphate (R13399, EC 3.1.-.-). Catalysed by ethanolamine phosphate phosphodiesterase: L203_106352 (91090560).
Step 3: C22963 <=> C22964. C22963 + H2O <=> C22964 + Unsaturated fatty acid (R13394, EC 3.1.1.-). Catalysed by post-GPI attachment to proteins factor 3: L203_103269 (91087480).
Step 4: C22964 <=> C22965. Reaction R13396. No gene is listed for this step.

[Further reactions]
- Cycloartenol <=> 24-Methylidenecycloartanol. Cycloartenol + S-Adenosyl-L-methionine <=> 24-Methylidenecycloartanol + S-Adenosyl-L-homocysteine (R07481, EC 2.1.1.41). Catalysed by sterol 24-C-methyltransferase: L203_101973.
- Obtusifoliol <=> 4alpha-Methyl-5alpha-ergosta-8,14,24(28)-trien-3beta-ol. Obtusifoliol + 3 [Reduced NADPH---hemoprotein reductase] + 3 Oxygen <=> 4alpha-Methyl-5alpha-ergosta-8,14,24(28)-trien-3beta-ol + Formate + 3 [Oxidized NADPH---hemoprotein reductase] + 4 H2O (R05731, EC 1.14.14.154). Catalysed by sterol 14alpha-demethylase: L203_103357.
- 4alpha-Methyl-5alpha-ergosta-8,14,24(28)-trien-3beta-ol <=> 4alpha-Methylfecosterol. 4alpha-Methyl-5alpha-ergosta-8,14,24(28)-trien-3beta-ol + NADPH + H+ <=> 4alpha-Methylfecosterol + NADP+ (R07483, EC 1.3.1.70). Catalysed by Delta14-sterol reductase: L203_103328.
- Delta7-Avenasterol <=> 5-Dehydroavenasterol. Delta7-Avenasterol + 2 Ferrocytochrome b5 + Oxygen + 2 H+ <=> 5-Dehydroavenasterol + 2 Ferricytochrome b5 + 2 H2O (R07486, EC 1.14.19.20). Catalysed by Delta7-sterol 5-desaturase: L203_103750.
- 3-Oxopropanoate <=> 3-Hydroxypropanoate. 3-Hydroxypropanoate + NADP+ <=> 3-Oxopropanoate + NADPH + H+ (R09289, EC 1.1.1.-). Catalysed by 3-hydroxy acid dehydrogenase / malonic semialdehyde reductase: L203_100326 (91084542), L203_100777 (91084991).
- (3S)-Citramalyl-CoA <=> Acetyl-CoA + Pyruvate (R00237, EC 4.1.3.25). Catalysed by (S)-citramalyl-CoA lyase: L203_104593 (91088803).
- Lathosterol <=> 7-Dehydrocholesterol. Lathosterol + 2 Ferrocytochrome b5 + Oxygen + 2 H+ <=> 7-Dehydrocholesterol + 2 Ferricytochrome b5 + 2 H2O (R07215, EC 1.14.19.20). Catalysed by Delta7-sterol 5-desaturase: L203_103750.
- OPC8-CoA <=> trans-2-Enoyl-OPC8-CoA. OPC8-CoA + FAD <=> trans-2-Enoyl-OPC8-CoA + FADH2 (R07888, EC 1.3.3.6). Catalysed by acyl-CoA oxidase: L203_101257.
- 3-Oxo-OPC8-CoA <=> OPC6-CoA. OPC6-CoA + Acetyl-CoA <=> CoA + 3-Oxo-OPC8-CoA (R07891, EC 2.3.1.16). Catalysed by acetyl-CoA acyltransferase 1: L203_103737.
- OPC6-CoA <=> trans-2-Enoyl-OPC6-CoA. OPC6-CoA + FAD <=> trans-2-Enoyl-OPC6-CoA + FADH2 (R07892, EC 1.3.3.6). Catalysed by acyl-CoA oxidase: L203_101257.
- 3-Oxo-OPC6-CoA <=> OPC4-CoA. OPC4-CoA + Acetyl-CoA <=> CoA + 3-Oxo-OPC6-CoA (R07895, EC 2.3.1.16). Catalysed by acetyl-CoA acyltransferase 1: L203_103737.
- OPC4-CoA <=> trans-2-Enoyl-OPC4-CoA. OPC4-CoA + FAD <=> trans-2-Enoyl-OPC4-CoA + FADH2 (R07896, EC 1.3.3.6). Catalysed by acyl-CoA oxidase: L203_101257.
- 3-Oxo-OPC4-CoA <=> (+)-7-Isojasmonic acid CoA. (+)-7-Isojasmonic acid CoA + Acetyl-CoA <=> CoA + 3-Oxo-OPC4-CoA (R07899, EC 2.3.1.16). Catalysed by acetyl-CoA acyltransferase 1: L203_103737.
- Pyruvate <=> Oxaloacetate. ATP + Pyruvate + HCO3- <=> ADP + Orthophosphate + Oxaloacetate (R00344, EC 6.4.1.1). Catalysed by pyruvate carboxylase: L203_103176 (91087387).
- Citrate <=> Acetyl-CoA. ATP + Citrate + CoA <=> ADP + Orthophosphate + Acetyl-CoA + Oxaloacetate (R00352, EC 2.3.3.8). Catalysed by ATP citrate (pro-S)-lyase: L203_104664 (91088874).
- 2-Oxoglutarate <=> L-Glutamate. L-Glutamate + NADP+ + H2O <=> 2-Oxoglutarate + Ammonia + NADPH + H+ (R00248, EC 1.4.1.4). Catalysed by glutamate dehydrogenase (NADP+): L203_100888 (91085102).
- D-Erythrose 4-phosphate + Glycerone phosphate <=> Sedoheptulose 1,7-bisphosphate. Sedoheptulose 1,7-bisphosphate <=> Glycerone phosphate + D-Erythrose 4-phosphate (R01829, EC 4.1.2.13). Catalysed by fructose-bisphosphate aldolase, class II: L203_104184, L203_105059.
- Dolichyl phosphate D-mannose + [Protein]-L-serine <=> (Man)1 (Ser/Thr)1. Dolichyl phosphate D-mannose + [Protein]-L-serine <=> Dolichyl phosphate + G13027 (R07620, EC 2.4.1.109). Catalysed by dolichyl-phosphate-mannose-protein mannosyltransferase: L203_103854 (91088064), L203_103907 (91088117), L203_104544 (91088754).
- 5-Oxopentanoate <=> Glutarate. 5-Oxopentanoate + NAD+ + H2O <=> Glutarate + NADH + H+ (R02401, EC 1.2.1.20). Catalysed by succinate-semialdehyde dehydrogenase / glutarate-semialdehyde dehydrogenase: L203_100069.
- Hydroxypyruvate <=> D-Glycerate. D-Glycerate + NAD+ <=> Hydroxypyruvate + NADH + H+ (R01388, EC 1.1.1.26, 1.1.1.81). Catalysed by glyoxylate reductase: L203_100501 (91084717), L203_103809 (91088019); glyoxylate/hydroxypyruvate reductase: L203_105093 (91089302).
- L-Glutamate <=> L-Glutamyl-tRNA(Glu). tRNA(Glu) + L-Glutamate + ATP <=> L-Glutamyl-tRNA(Glu) + Diphosphate + AMP (R05578, EC 6.1.1.17). Catalysed by glutamyl-tRNA synthetase: L203_103241 (91087452), L203_106267 (91090475).
- Hydroxypyruvate <=> D-Glycerate. D-Glycerate + NADP+ <=> Hydroxypyruvate + NADPH + H+ (R01392, EC 1.1.1.79, 1.1.1.81). Catalysed by glyoxylate/hydroxypyruvate reductase: L203_105093.
- 4-Amino-2-methyl-5-(phosphooxymethyl)pyrimidine <=> 4-Amino-5-hydroxymethyl-2-methylpyrimidine diphosphate. ATP + 4-Amino-2-methyl-5-(phosphooxymethyl)pyrimidine <=> ADP + 4-Amino-5-hydroxymethyl-2-methylpyrimidine diphosphate (R04509, EC 2.7.4.7). Catalysed by hydroxymethylpyrimidine/phosphomethylpyrimidine kinase / thiaminase: L203_101266 (91085479).
- 4-Amino-5-hydroxymethyl-2-methylpyrimidine diphosphate + 2-(2-Carboxy-4-methylthiazol-5-yl)ethyl phosphate <=> Thiamin monophosphate. 4-Amino-5-hydroxymethyl-2-methylpyrimidine diphosphate + 2-(2-Carboxy-4-methylthiazol-5-yl)ethyl phosphate <=> Thiamin monophosphate + Diphosphate + CO2 (R10712, EC 2.5.1.3). Catalysed by thiamine-phosphate diphosphorylase / hydroxyethylthiazole kinase: L203_101637 (91085850).
- 1-Phosphatidyl-D-myo-inositol <=> (GlcNAc)1 (Ino-P)1. UDP-N-acetyl-D-glucosamine + 1-Phosphatidyl-D-myo-inositol <=> UDP + G00143 (R05916, EC 2.4.1.198). Catalysed by phosphatidylinositol N-acetylglucosaminyltransferase subunit A: L203_103944 (91088154); phosphatidylinositol N-acetylglucosaminyltransferase subunit C: L203_105625 (91089834); phosphatidylinositol N-acetylglucosaminyltransferase subunit Q: L203_102360 (91086572); phosphatidylinositol N-acetylglucosaminyltransferase subunit P: L203_104022 (91088232); dolichol phosphate-mannose biosynthesis regulatory protein: L203_104702 (91088912).
- (GlcNAc)1 (Ino-P)1 <=> (GlcN)1 (Ino-P)1. G00143 + H2O <=> G00144 + Acetate (R05917, EC 3.5.1.89). Catalysed by N-acetylglucosaminylphosphatidylinositol deacetylase: L203_100675 (91084889).
- (GlcN)1 (Ino(acyl)-P)1 <=> (GlcN)1 (Ino(acyl)-P)1 (Man)1. Dolichyl phosphate D-mannose + G00145 <=> Dolichyl phosphate + G00146 (R05919, EC 2.4.1.-). Catalysed by GPI mannosyltransferase 1 subunit M: L203_101937 (91086149).
- (GlcN)1 (Ino(acyl)-P)1 (Man)1 <=> (GlcN)1 (Ino(acyl)-P)1 (Man)2. G00146 + Dolichyl phosphate D-mannose <=> G13128 + Dolichyl phosphate (R12350, EC 2.4.1.-). Catalysed by GPI mannosyltransferase 2: L203_105551 (91089760).
- (GlcN)1 (Ino(acyl)-P)1 (Man)2 (EtN)1 (P)1 <=> (GlcN)1 (Ino(acyl)-P)1 (Man)3 (EtN)1 (P)1. Dolichyl phosphate D-mannose + G00148 <=> Dolichyl phosphate + G00149 (R05922, EC 2.4.1.-). Catalysed by GPI mannosyltransferase 3: L203_105573 (91089782).
- (GlcN)1 (Ino(acyl)-P)1 (Man)3 (EtN)1 (P)1 <=> (GlcN)1 (Ino(acyl)-P)1 (Man)3 (EtN)2 (P)2. Phosphatidylethanolamine + G00149 <=> 1,2-Diacyl-sn-glycerol + G13044 (R08107, EC 2.7.-.-). Catalysed by GPI ethanolamine phosphate transferase 2/3 subunit F: L203_102078 (91086290); GPI ethanolamine phosphate transferase 3 subunit O: L203_105731 (91089940).
- (GlcN)1 (Ino(acyl)-P)1 (Man)3 (EtN)2 (P)2 <=> (GlcN)1 (Ino(acyl)-P)1 (Man)3 (EtN)3 (P)3. Phosphatidylethanolamine + G13044 <=> 1,2-Diacyl-sn-glycerol + G13152 (R12702, EC 2.7.-.-). Catalysed by GPI ethanolamine phosphate transferase 2/3 subunit F: L203_102078.
- Xylitol <=> D-Xylulose. Xylitol + NAD+ <=> D-Xylulose + NADH + H+ (R01896, EC 1.1.1.14, 1.1.1.9). Catalysed by L-iditol 2-dehydrogenase: L203_104634 (91088844); D-xylulose reductase: L203_103313 (91087524), L203_103521 (91087732), L203_105983 (91090191).
- 5-Carboxy-2-pentenoyl-CoA <=> (3S)-3-Hydroxyadipyl-CoA. 5-Carboxy-2-pentenoyl-CoA + H2O <=> (3S)-3-Hydroxyadipyl-CoA (R06942, EC 4.2.1.17). Catalysed by enoyl-CoA hydratase: L203_102919.
- (3S)-3-Hydroxyadipyl-CoA <=> 3-Oxoadipyl-CoA. (3S)-3-Hydroxyadipyl-CoA + NAD+ <=> 3-Oxoadipyl-CoA + NADH + H+ (R06941, EC 1.1.1.157, 1.1.1.35). Catalysed by 3-hydroxyacyl-CoA dehydrogenase: L203_106073; 3-hydroxybutyryl-CoA dehydrogenase: L203_105262 (91089471).
- (2S,3R)-3-Hydroxybutane-1,2,3-tricarboxylate <=> Succinate. (2S,3R)-3-Hydroxybutane-1,2,3-tricarboxylate <=> Pyruvate + Succinate (R00409, EC 4.1.3.30). Catalysed by isocitrate/methylisocitrate lyase: L203_101190.
- D-Fructose 6-phosphate <=> D-Mannose 6-phosphate. D-Mannose 6-phosphate <=> D-Fructose 6-phosphate (R00772, EC 5.3.1.8). Catalysed by mannose-6-phosphate isomerase: L203_104558 (91088768), L203_106075 (91090283).
- Oxaloacetate <=> L-Aspartate. L-Aspartate + 2-Oxoglutarate <=> Oxaloacetate + L-Glutamate (R00355, EC 2.6.1.1). Catalysed by aspartate aminotransferase, mitochondrial: L203_101205, L203_104304.
- Pyruvate <=> L-Alanine. L-Alanine + 2-Oxoglutarate <=> Pyruvate + L-Glutamate (R00258, EC 2.6.1.2). Catalysed by alanine transaminase: L203_101438 (91085651).
- Acetate <=> Acetyl phosphate. ATP + Acetate <=> ADP + Acetyl phosphate (R00315, EC 2.7.2.1). Catalysed by acetate kinase: L203_105780 (91089989).
- Acetate <=> Acetyl-CoA. ATP + Acetate + CoA <=> AMP + Diphosphate + Acetyl-CoA (R00235, EC 6.2.1.1). Catalysed by acetyl-CoA synthetase: L203_104884 (91089093).
- 2-Oxo-3-hydroxy-4-phosphobutanoate <=> O-Phospho-4-hydroxy-L-threonine. O-Phospho-4-hydroxy-L-threonine + 2-Oxoglutarate <=> 2-Oxo-3-hydroxy-4-phosphobutanoate + L-Glutamate (R05085, EC 2.6.1.52). Catalysed by phosphoserine aminotransferase: L203_102381.
- Pyridoxine phosphate <=> Pyridoxal phosphate. Pyridoxine phosphate + Oxygen <=> Hydrogen peroxide + Pyridoxal phosphate (R00278, EC 1.4.3.5). Catalysed by pyridoxamine 5'-phosphate oxidase: L203_102391 (91086603), L203_104560 (91088770).
- D-Galactonate <=> 2-Dehydro-3-deoxy-D-galactonate. D-Galactonate <=> 2-Dehydro-3-deoxy-D-galactonate + H2O (R03033, EC 4.2.1.6). Catalysed by galactonate dehydratase: L203_106106 (91090314).
- AMP <=> IMP. AMP + H2O <=> IMP + Ammonia (R00181, EC 3.5.4.6). Catalysed by AMP deaminase: L203_100581 (91084797).
- IMP <=> Inosine. IMP + H2O <=> Inosine + Orthophosphate (R01126, EC 3.1.3.5). Catalysed by 5'-nucleotidase: L203_106393.
- AMP <=> Adenosine. AMP + H2O <=> Adenosine + Orthophosphate (R00183, EC 3.1.3.5). Catalysed by 5'-nucleotidase: L203_106393.
- Thiamine <=> Thiamin diphosphate. ATP + Thiamine <=> AMP + Thiamin diphosphate (R00619, EC 2.7.6.2). Catalysed by thiamine pyrophosphokinase: L203_102727 (91086938).
- L-Tryptophan <=> Tryptamine. L-Tryptophan <=> Tryptamine + CO2 (R00685, EC 4.1.1.105, 4.1.1.28). Catalysed by aromatic-L-amino-acid/L-tryptophan decarboxylase: L203_105911 (91090119).
- 17alpha-Hydroxyprogesterone <=> 5alpha-Pregnan-17alpha-ol-3,20-dione. 5alpha-Pregnan-17alpha-ol-3,20-dione + NADP+ <=> 17alpha-Hydroxyprogesterone + NADPH + H+ (R13215, EC 1.3.1.22). Catalysed by 3-oxo-5-alpha-steroid 4-dehydrogenase 1: L203_103627 (91087838).
- 2-trans,6-trans-Farnesal <=> Farnesoic acid. 2-trans,6-trans-Farnesal + NAD+ + H2O <=> Farnesoic acid + NADH + H+ (R08146, EC 1.2.1.3). Catalysed by aldehyde dehydrogenase (NAD+): L203_101206 (91085420), L203_103783 (91087993), L203_106424 (91090632).
- L-Threonine <=> 2-Oxobutanoate. L-Threonine <=> 2-Oxobutanoate + Ammonia (R00996, EC 4.3.1.19). Catalysed by threonine dehydratase: L203_106201; L-serine/L-threonine ammonia-lyase: L203_104434.
- L-Tyrosine <=> Tyramine. L-Tyrosine <=> Tyramine + CO2 (R00736, EC 4.1.1.28). Catalysed by aromatic-L-amino-acid/L-tryptophan decarboxylase: L203_105911.
- Ammonia <=> L-Glutamine. ATP + L-Glutamate + Ammonia <=> ADP + Orthophosphate + L-Glutamine (R00253, EC 6.3.1.2). Catalysed by glutamine synthetase: L203_103709 (91087919), L203_104871 (91089080).
- (2R)-3-Sulfolactate <=> 3-Sulfopyruvate. (2R)-3-Sulfolactate + NAD+ <=> 3-Sulfopyruvate + NADH + H+ (R07136, EC 1.1.1.37). Catalysed by malate dehydrogenase: L203_101534, L203_105157.
- 3-Aminopropanal <=> beta-Alanine. 3-Aminopropanal + NAD+ + H2O <=> beta-Alanine + NADH + H+ (R00904, EC 1.2.1.3). Catalysed by aldehyde dehydrogenase (NAD+): L203_101206, L203_103783, L203_106424; aldehyde dehydrogenase family 7 member A1: L203_104802.
- 8-Amino-7-(carboxyamino)nonanoate <=> Dethiobiotin. 8-Amino-7-(carboxyamino)nonanoate + ATP <=> Dethiobiotin + ADP + Orthophosphate (R12934, EC 6.3.3.3). Catalysed by bifunctional dethiobiotin synthetase / spermidine---8-amino-7-oxononanoate transaminase: L203_104228.
- N-Acetyl-alpha-D-galactosamine 1-phosphate <=> UDP-N-acetyl-D-galactosamine. UTP + N-Acetyl-alpha-D-galactosamine 1-phosphate <=> Diphosphate + UDP-N-acetyl-D-galactosamine (R10183, EC 2.7.7.83). Catalysed by UDP-N-acetylglucosamine/UDP-N-acetylgalactosamine diphosphorylase: L203_103031.
- Testosterone <=> Dihydrotestosterone. Dihydrotestosterone + NADP+ <=> Testosterone + NADPH + H+ (R02497, EC 1.3.1.22). Catalysed by 3-oxo-5-alpha-steroid 4-dehydrogenase 1: L203_103627.
- S-Adenosyl-L-homocysteine <=> L-Homocysteine. S-Adenosyl-L-homocysteine + H2O <=> Adenosine + L-Homocysteine (R00192, EC 3.13.2.1). Catalysed by adenosylhomocysteinase: L203_101699 (91085912).
- 1D-myo-Inositol 3-phosphate <=> myo-Inositol. 1D-myo-Inositol 3-phosphate + H2O <=> myo-Inositol + Orthophosphate (R01187, EC 3.1.3.25). Catalysed by myo-inositol-1(or 4)-monophosphatase: L203_105034 (91089243).
- Glycerone <=> Glycerone phosphate. ATP + Glycerone <=> ADP + Glycerone phosphate (R01011, EC 2.7.1.29). Catalysed by triose/dihydroxyacetone kinase / FAD-AMP lyase (cyclizing): L203_101020 (91085234), L203_104863 (91089072).
- N4-Acetylaminobutanal <=> 4-Acetamidobutanoate. N4-Acetylaminobutanal + NAD+ + H2O <=> 4-Acetamidobutanoate + NADH + H+ (R05050, EC 1.2.1.3). Catalysed by aldehyde dehydrogenase (NAD+): L203_101206, L203_103783, L203_106424; aldehyde dehydrogenase family 7 member A1: L203_104802.
- 5-Hydroxy-L-tryptophan <=> Serotonin. 5-Hydroxy-L-tryptophan <=> Serotonin + CO2 (R02701, EC 4.1.1.28). Catalysed by aromatic-L-amino-acid/L-tryptophan decarboxylase: L203_105911.
- 3,4-Dihydroxy-L-phenylalanine <=> Dopamine. 3,4-Dihydroxy-L-phenylalanine <=> Dopamine + CO2 (R02080, EC 4.1.1.28). Catalysed by aromatic-L-amino-acid/L-tryptophan decarboxylase: L203_105911.
- (S)-Malate <=> Pyruvate + CO2. (S)-Malate + NADP+ <=> Pyruvate + CO2 + NADPH + H+ (R00216, EC 1.1.1.40). Catalysed by malate dehydrogenase (oxaloacetate-decarboxylating)(NADP+): L203_106049 (91090257).
- D-erythro-3-Methylmalate <=> 2-Oxobutanoate. 2-Oxobutanoate + CO2 + NADH + H+ <=> D-erythro-3-Methylmalate + NAD+ (R00994, EC 1.1.1.85). Catalysed by 3-isopropylmalate dehydrogenase: L203_103703.
- D-Galacturonate <=> L-Galactonate. L-Galactonate + NADP+ <=> D-Galacturonate + NADPH + H+ (R07676, EC 1.1.1.-). Catalysed by D-galacturonate reductase: L203_105997 (91090205).
- D-Galacturonate <=> L-Galactonate. L-Galactonate + NAD+ <=> D-Galacturonate + NADH + H+ (R10565, EC 1.1.1.-). Catalysed by D-galacturonate reductase: L203_105997.
- UDP-alpha-D-galactose <=> UDP-glucose. UDP-glucose <=> UDP-alpha-D-galactose (R00291, EC 5.1.3.2). Catalysed by UDP-glucose 4-epimerase: L203_104770 (91088980).

Name of this pathway: Metabolic pathways - Cryptococcus depauperatus
KEGG pathway cdep01100
